Valine, leucine, and isoleucine metabolism in Escherichia coli P0304816 14
Subsystem of AGORA2 Escherichia coli P0304816 14, a genome-scale metabolic model of Escherichia coli P0304816 14, version 2.01. It holds 29 reactions and 28 genes.

1. acyl-CoA dehydrogenase (Isobutiryl-CoA), EC 1.3.8.1
   2 isobutyryl-CoA(4-) + O2 → 2 2-Methylprop-2-enoyl-CoA + 2 Water  (cytosol)
   Genes: ECP030481614_RS21215

2. dihydroxy-acid dehydratase (2,3-dihydroxy-3-methylbutanoate), EC 4.2.1.9
   (R)-2,3-Dihydroxy-3-methylbutanoate → 3-methyl-2-oxobutanoate + Water  (cytosol)
   Genes: 1116190.3.4362.peg

3. 3-methyl-2-oxobutanoate synthase, EC 2.3.3.13, 4.1.3.12
   3-Carboxy-3-hydroxy-4-methylpentanoate + Coenzyme A + proton ⇌ 3-methyl-2-oxobutanoate + Acetyl-CoA + Water  (cytosol)
   Genes: 1116190.3.367.peg

4. Valine Transaminase, EC 2.6.1.42, 2.6.1.6
   2-Oxoglutarate + L-valine ⇌ 3-methyl-2-oxobutanoate + L-glutamate  (cytosol)
   Genes: 1116190.3.4361_18.peg

5. Valine-pyruvate aminotransferase, reversible, EC 2.6.1.66
   Pyruvate + L-valine ⇌ 3-methyl-2-oxobutanoate + L-alanine  (cytosol)
   Genes: 1116190.3.4156.peg

6. Isoleucine Transaminase, EC 2.6.1.42
   2-Oxoglutarate + L-isoleucine ⇌ 3-methyl-2-oxopentanoate + L-glutamate  (cytosol)
   Genes: 1116190.3.4361_18.peg

7. 2-oxoisovalerate dehydrogenase (acylating; 3-methyl-2-oxopentanoate), EC 1.2.1.25
   3-methyl-2-oxopentanoate + Coenzyme A + Nicotinamide adenine dinucleotide → 2-methylbutanoyl-CoA(4-) + Carbon dioxide + Nicotinamide adenine dinucleotide - reduced  (cytosol)

8. (S)-2-methylbutanoyl-CoA:oxygen 2,3-oxidoreductase, EC 1.3.8.1
   2 2-methylbutanoyl-CoA(4-) + O2 → 2 2-methylcrotonoyl-CoA(4-) + 2 Water  (cytosol)
   Genes: ECP030481614_RS21215

9. Leucine Transaminase, EC 2.6.1.42, 2.6.1.6, 2.6.1.67
   2-Oxoglutarate + L-leucine ⇌ 4-methyl-2-oxopentanoate + L-glutamate  (cytosol)
   Genes: 1116190.3.4361_18.peg

10. 2-oxoisovalerate dehydrogenase (acylating; 4-methyl-2-oxopentaoate), EC 1.2.1.25
   4-methyl-2-oxopentanoate + Coenzyme A + Nicotinamide adenine dinucleotide ⇌ Carbon dioxide + Isovaleryl-CoA + Nicotinamide adenine dinucleotide - reduced  (cytosol)

11. 3 hydroxyisobutyrate dehydrogenase, EC 1.1.1.31
   3-hydroxy-2-methylpropanoate + Nicotinamide adenine dinucleotide → 2-methyl-3-oxopropanoate + proton + Nicotinamide adenine dinucleotide - reduced  (cytosol)
   Genes: ECP030481614_RS10360 or ECP030481614_RS03090

12. (2R,3S)-3-methylmalate:NAD+ oxidoreductase
   D-erythro-3-Methylmalate + Nicotinamide adenine dinucleotide → 2-Oxobutanoate + Carbon dioxide + Nicotinamide adenine dinucleotide - reduced  (cytosol)
   Genes: 1116190.3.366.peg

13. (S)-2-Aceto-2-hydroxybutanoate pyruvate-lyase (carboxylating), EC 2.2.1.6
   2-Oxobutanoate + Hydroxy ethyl Thiamin diphosphate ⇌ (S)-2-Aceto-2-hydroxybutanoate + Thiamine diphosphate  (cytosol)
   Genes: 1116190.3.371_6.peg or 1116190.3.372_7.peg or 1116190.3.4265_7.peg or 1116190.3.4266_6.peg or 1116190.3.4359_6.peg or 1116190.3.4360_7.peg

14. (S)-2-Aceto-2-hydroxybutanoate isomerase, EC 1.1.1.86, 5.4.99.3
   (S)-2-Aceto-2-hydroxybutanoate ⇌ (R)-3-Hydroxy-3-methyl-2-oxopentanoate  (cytosol)
   Genes: ECP030481614_RS03455

15. (R)-2,3-Dihydroxy-3-methylpentanoate:NADP+ oxidoreductase, EC 1.1.1.86
   (R)-2,3-Dihydroxy-3-methylpentanoate + Nicotinamide adenine dinucleotide phosphate ⇌ (R)-3-Hydroxy-3-methyl-2-oxopentanoate + proton + Nicotinamide adenine dinucleotide phosphate - reduced  (cytosol)
   Genes: ECP030481614_RS03455

16. ketol-acid reductoisomerase (2-Acetolactate), EC 1.1.1.86
   (S)-2-Aceto-2-hydroxybutanoate + proton + Nicotinamide adenine dinucleotide phosphate - reduced ⇌ (R)-2,3-Dihydroxy-3-methylpentanoate + Nicotinamide adenine dinucleotide phosphate  (cytosol)
   Genes: 1116190.3.4365.peg

17. Dihydroxy-acid dehydratase (2,3-dihydroxy-3-methylpentanoate), EC 4.2.1.9
   (R)-2,3-Dihydroxy-3-methylpentanoate → 3-methyl-2-oxopentanoate + Water  (cytosol)
   Genes: 1116190.3.4362.peg

18. pyruvatethiamin diphosphate acetaldehydetransferase, EC 2.2.1.6
   proton + Pyruvate + Thiamine diphosphate → Carbon dioxide + Hydroxy ethyl Thiamin diphosphate  (cytosol)
   Genes: ((ECP030481614_RS03485 or ECP030481614_RS22010 or ECP030481614_RS03930) and (ECP030481614_RS22005 or ECP030481614_RS03480 or ECP030481614_RS03935)) or ECP030481614_RS21840

19. 2-Acetolactate pyruvate-lyase (carboxylating), EC 2.2.1.6
   (S)-2-Acetolactate + Thiamine diphosphate ⇌ Hydroxy ethyl Thiamin diphosphate + Pyruvate  (cytosol)
   Genes: 1116190.3.371_6.peg or 1116190.3.372_7.peg or 1116190.3.4265_7.peg or 1116190.3.4266_6.peg or 1116190.3.4359_6.peg or 1116190.3.4360_7.peg

20. Lipoamide synthase, EC 1.2.4.1
   S-Acetyldihydrolipoamide + Thiamine diphosphate → Hydroxy ethyl Thiamin diphosphate + lipoamide  (cytosol)
   Genes: ECP030481614_RS21840

21. 3-isopropylmalate dehydrogenase (EC 1.1.1.85)
   3-Carboxy-2-hydroxy-4-methylpentanoate + Nicotinamide adenine dinucleotide ⇌ 3-Carboxy-4-methyl-2-oxopentanoate + proton + Nicotinamide adenine dinucleotide - reduced  (cytosol)
   Genes: 1116190.3.366.peg

22. 2-Oxo-4-methyl-3-carboxypentanoate decarboxylation, EC 1.1.1.85
   3-Carboxy-4-methyl-2-oxopentanoate + proton → 4-methyl-2-oxopentanoate + Carbon dioxide  (cytosol)

23. 3-isopropylmalate dehydratase, EC 4.2.1.33
   3-Carboxy-2-hydroxy-4-methylpentanoate ⇌ 2-Isopropylmaleate + Water  (cytosol)
   Genes: 1116190.3.364_16.peg or 1116190.3.365_15.peg

24. 2-isopropylmalate hydratase, EC 4.2.1.33
   2-Isopropylmaleate + Water ⇌ 3-Carboxy-3-hydroxy-4-methylpentanoate  (cytosol)
   Genes: 1116190.3.364_16.peg or 1116190.3.365_15.peg

25. ketol-acid reductoisomerase (2,3-dihydroxy-3-methylbutanoate), EC 1.1.1.86
   (R)-2,3-Dihydroxy-3-methylbutanoate + Nicotinamide adenine dinucleotide phosphate ⇌ (S)-2-Acetolactate + proton + Nicotinamide adenine dinucleotide phosphate - reduced  (cytosol)
   Genes: 1116190.3.4365.peg

26. (S)-2-Acetolactate isomerase, EC 5.4.99.3, 1.1.1.86
   (S)-2-Acetolactate ⇌ 2-Oxo-3-hydroxyisovalerate  (cytosol)
   Genes: 1116190.3.4365.peg

27. ketol-acid reductoisomerase (2,3-dihydroxy-3-methylbutanoate), EC 1.1.1.86
   (R)-2,3-Dihydroxy-3-methylbutanoate + Nicotinamide adenine dinucleotide phosphate ⇌ 2-Oxo-3-hydroxyisovalerate + proton + Nicotinamide adenine dinucleotide phosphate - reduced  (cytosol)
   Genes: 1116190.3.4365.peg

28. 2-Methylacetyl-CoA thiolase, EC 2.3.1.16
   2-methylacetoacetyl-CoA(4-) + Coenzyme A → Acetyl-CoA + Propanoyl-CoA  (cytosol)
   Genes: ECP030481614_RS03095 or ECP030481614_RS10355

29. Methylmalonyl Coenzyme A Decarboxylase, EC 4.1.1.9
   proton + (S)-methylmalonyl-CoA(5-) → Carbon dioxide + Propanoyl-CoA  (cytosol)
   Genes: ECP030481614_RS07435